Exchange and demand reactions in an organism or community that the file does not name
Subsystem of HepG2_ecModel_protConstrained (SysBioChalmers/EnzymeConstrained_humanModels), a genome-scale metabolic model of an organism or community that the file does not name. It holds 1 reaction.

Boundary reactions, peroxisome, enters the system: prot_pool.